Cardiolipin Biosynthesis CL(a-15:0/i-17:0/i-17:0/i-19:0) (PW472628)

Organism: Homo sapiens
Category: Metabolic

Summary
Cardiolipin (CL) is an important component of the inner mitochondrial membrane where it constitutes about 20% of the total lipid composition. It is essential for the optimal function of numerous enzymes that are involved in mitochondrial energy metabolism (Wikipedia). Cardiolipin biosynthesis occurs mainly in the mitochondria, but there also exists an alternative synthesis route for CDP-diacylglycerol that takes place in the endoplasmic reticulum. This second route may supplement this pathway. All membrane-localized enzymes are coloured dark green in the image. First, dihydroxyacetone phosphate (or glycerone phosphate) from glycolysis is used by the cytosolic enzyme glycerol-3-phosphate dehydrogenase [NAD(+)] to synthesize sn-glycerol 3-phosphate. Second, the mitochondrial outer membrane enzyme glycerol-3-phosphate acyltransferase esterifies an acyl-group to the sn-1 position of sn-glycerol 3-phosphate to form 1-acyl-sn-glycerol 3-phosphate (lysophosphatidic acid or LPA). Third, the enzyme 1-acyl-sn-glycerol-3-phosphate acyltransferase converts LPA into phosphatidic acid (PA or 1,2-diacyl-sn-glycerol 3-phosphate) by esterifying an acyl-group to the sn-2 position of the glycerol backbone. PA is then transferred to the inner mitochondrial membrane to continue cardiolipin synthesis. Fourth, magnesium-dependent phosphatidate cytidylyltransferase catalyzes the conversion of PA into CDP-diacylglycerol. Fifth, CDP-diacylglycerol--glycerol-3-phosphate 3-phosphatidyltransferase synthesizes phosphatidylglycerophosphate (PGP). Sixth, phosphatidylglycerophosphatase and protein-tyrosine phosphatase dephosphorylates PGP to form phosphatidylglycerol (PG). Last, cardiolipin synthase catalyzes the synthesis of cardiolipin by transferring a phosphatidyl group from a second CDP-diacylglycerol to PG. It requires a divalent metal cation cofactor.

Reactions among these elements
1. Dihydroxyacetone phosphate + NADH => Glycerol 3-phosphate + NAD; catalysed by Glycerol-3-phosphate dehydrogenase [NAD(+)], cytoplasmic (GPD1)

Proteins
Glycerol-3-phosphate dehydrogenase [NAD(+)], cytoplasmic (GPD1, P21695); 1-Acyl-sn-glycerol-3-phosphate acyltransferase epsilon (AGPAT5, Q9NUQ2); Phosphatidate cytidylyltransferase 2 (CDS2, O95674); CDP-diacylglycerol--glycerol-3-phosphate 3-phosphatidyltransferase, mitochondrial (PGS1, Q32NB8); Phosphatidylglycerophosphatase and protein-tyrosine phosphatase 1 (PTPMT1, Q8WUK0); Cardiolipin synthase (CRLS1, Q9UJA2); Glycerol-3-phosphate acyltransferase

Genes in the diagram
GPAM

Metabolites
Anteisopentadecanoyl-CoA; CDP-DG(a-15:0/i-17:0); CDP-DG(i-17:0/i-19:0); Coenzyme A; Cytidine monophosphate; Cytidine triphosphate; Dihydroxyacetone phosphate; Glycerol 3-phosphate; Hydrogen Ion; Isoheptadecanoyl-CoA; NAD; NADH; PG(16:0/16:0); Phosphate; Pyrophosphate; Water

References
PMID 16678169, PMID 21173190, PMID 22409430, PMID 18238778, PMID 16460752